Pathway: Folate biosynthesis - Methanosarcina barkeri Wiesmoor
KEGG pathway mbw00790
Organism: Methanosarcina barkeri Wiesmoor (Prokaryotes > Archaea > Methanobacteriota > Methanosarcina)
Genes are placed on KEGG's reference pathway by orthology. The organism may not use every step.
Class: Metabolism > Metabolism of cofactors and vitamins

## Molybdenum cofactor biosynthesis, GTP => molybdenum cofactor (module M00880, complete in this genome)
Step 1: GTP => (8S)-3',8-Cyclo-7,8-dihydroguanosine 5'-triphosphate. GTP + S-Adenosyl-L-methionine + Reduced acceptor <=> (8S)-3',8-Cyclo-7,8-dihydroguanosine 5'-triphosphate + 5'-Deoxyadenosine + L-Methionine + Acceptor (R09394, EC 4.1.99.22). Catalysed by GTP 3',8-cyclase: MSBRW_3533.
Step 2: (8S)-3',8-Cyclo-7,8-dihydroguanosine 5'-triphosphate => Precursor Z. (8S)-3',8-Cyclo-7,8-dihydroguanosine 5'-triphosphate + H2O <=> Precursor Z + Diphosphate (R11372, EC 4.6.1.17). Catalysed by cyclic pyranopterin monophosphate synthase: MSBRW_0634.
Step 3: Precursor Z => Molybdopterin. Precursor Z + 2 Thiocarboxy-[sulfur-carrier protein] <=> Molybdopterin + 2 Sulfur-carrier protein (R09395, EC 2.8.1.12). Catalysed by molybdopterin synthase catalytic subunit: MSBRW_2051, MSBRW_2442.
Step 4: Molybdopterin => Adenylated molybdopterin. ATP + Molybdopterin <=> Diphosphate + Adenylated molybdopterin (R09726, EC 2.7.7.75). Catalysed by molybdopterin adenylyltransferase: MSBRW_3359.
Step 5: Adenylated molybdopterin => Molybdoenzyme molybdenum cofactor. Adenylated molybdopterin + Molybdate <=> Molybdoenzyme molybdenum cofactor + AMP + H2O (R09735, EC 2.10.1.1). Catalysed by molybdopterin molybdotransferase: MSBRW_0428, MSBRW_0509, MSBRW_2052.

## Further reactions
- 7,8-Dihydroneopterin 3'-triphosphate => 7,8-Dihydroneopterin. 7,8-Dihydroneopterin 3'-triphosphate + 3 H2O <=> 7,8-Dihydroneopterin + 3 Orthophosphate (R04620, EC 3.1.3.1). Catalysed by alkaline phosphatase: MSBRW_3493.
- 7,8-Dihydroneopterin => 6-(Hydroxymethyl)-7,8-dihydropterin. 7,8-Dihydroneopterin <=> Glycolaldehyde + 6-(Hydroxymethyl)-7,8-dihydropterin (R03504, EC 4.1.2.25). Catalysed by dihydroneopterin aldolase: MSBRW_0125.
- 6-(Hydroxymethyl)-7,8-dihydropterin => 6-Hydroxymethyl-7,8-dihydropterin diphosphate. ATP + 6-(Hydroxymethyl)-7,8-dihydropterin <=> AMP + 6-Hydroxymethyl-7,8-dihydropterin diphosphate (R03503, EC 2.7.6.3). Catalysed by 2-amino-4-hydroxy-6-hydroxymethyldihydropteridine diphosphokinase: MSBRW_1121.
- 6-(Hydroxymethyl)-7,8-dihydropterin => Dihydropteroate. 6-(Hydroxymethyl)-7,8-dihydropterin + 4-Aminobenzoate <=> Dihydropteroate + H2O (R03066, EC 2.5.1.15). Catalysed by dihydropteroate synthase: MSBRW_2430.
- 6-Hydroxymethyl-7,8-dihydropterin diphosphate => Dihydropteroate. 6-Hydroxymethyl-7,8-dihydropterin diphosphate + 4-Aminobenzoate <=> Diphosphate + Dihydropteroate (R03067, EC 2.5.1.15). Catalysed by dihydropteroate synthase: MSBRW_2430.
- 7,8-Dihydroneopterin 3'-triphosphate => 6-Carboxy-5,6,7,8-tetrahydropterin. 7,8-Dihydroneopterin 3'-triphosphate + H2O <=> 6-Carboxy-5,6,7,8-tetrahydropterin + Acetaldehyde + Triphosphate (R09959, EC 4.1.2.50). Catalysed by 6-pyruvoyltetrahydropterin/6-carboxytetrahydropterin synthase: MSBRW_0863, MSBRW_2100.
- 6-Carboxy-5,6,7,8-tetrahydropterin => 7-Carboxy-7-carbaguanine. 6-Carboxy-5,6,7,8-tetrahydropterin <=> 7-Carboxy-7-carbaguanine + Ammonia (R10002, EC 4.3.99.3). Catalysed by 7-carboxy-7-deazaguanine synthase: MSBRW_0862.
- 7-Carboxy-7-carbaguanine => 7-Cyano-7-carbaguanine. 2 ATP + Ammonia + 7-Carboxy-7-carbaguanine <=> 2 AMP + 2 Diphosphate + 7-Cyano-7-carbaguanine (R09978, EC 6.3.4.20). Catalysed by 7-cyano-7-deazaguanine synthase: MSBRW_0860.
- 7,8-Dihydroneopterin 3'-triphosphate => 6-Pyruvoyltetrahydropterin. 7,8-Dihydroneopterin 3'-triphosphate <=> 6-Pyruvoyltetrahydropterin + Triphosphate (R04286, EC 4.2.3.12). Catalysed by 6-pyruvoyltetrahydropterin/6-carboxytetrahydropterin synthase: MSBRW_0863, MSBRW_2100.
- GTP => 7,8-Dihydroneopterin 2',3'-cyclic phosphate. GTP + H2O <=> 7,8-Dihydroneopterin 2',3'-cyclic phosphate + Formate + Diphosphate (R10348, EC 3.5.4.39). Catalysed by GTP cyclohydrolase IV: MSBRW_3540.
- 4-(beta-D-Ribofuranosyl)aniline 5'-phosphate + 6-Hydroxymethyl-7,8-dihydropterin diphosphate => N-[(7,8-Dihydropterin-6-yl)methyl]-4-(beta-D-ribofuranosyl)aniline 5'-phosphate. 6-Hydroxymethyl-7,8-dihydropterin diphosphate + 4-(beta-D-Ribofuranosyl)aniline 5'-phosphate <=> N-[(7,8-Dihydropterin-6-yl)methyl]-4-(beta-D-ribofuranosyl)aniline 5'-phosphate + Diphosphate (R10339, EC 2.5.1.105). Catalysed by 7,8-dihydropterin-6-yl-methyl-4-(beta-D-ribofuranosyl)aminobenzene 5'-phosphate synthase: MSBRW_2617, MSBRW_3645.
- Molybdoenzyme molybdenum cofactor => Guanylyl molybdenum cofactor. Molybdoenzyme molybdenum cofactor + GTP <=> Guanylyl molybdenum cofactor + Diphosphate (R11581, EC 2.7.7.77). Catalysed by molybdenum cofactor guanylyltransferase: MSBRW_2441.
- 5,6,7,8-Tetrahydromethanopterin => Tetrahydrosarcinapterin. ATP + 5,6,7,8-Tetrahydromethanopterin + L-Glutamate <=> ADP + Orthophosphate + Tetrahydrosarcinapterin (R09594, EC 6.3.2.33). Catalysed by tetrahydromethanopterin:alpha-L-glutamate ligase: MSBRW_1532.
- 7,8-Dihydromethanopterin => 5,6,7,8-Tetrahydromethanopterin. 5,6,7,8-Tetrahydromethanopterin + Acceptor <=> 7,8-Dihydromethanopterin + Reduced acceptor (R10802, EC 1.5.99.15). Catalysed by dihydromethanopterin reductase (acceptor): MSBRW_3121.
- 5-Phospho-alpha-D-ribose 1-diphosphate + 4-Hydroxybenzoate => 4-(beta-D-Ribofuranosyl)phenol 5'-phosphate. 5-Phospho-alpha-D-ribose 1-diphosphate + 4-Hydroxybenzoate <=> 4-(beta-D-Ribofuranosyl)phenol 5'-phosphate + CO2 + Diphosphate (R11102, EC 2.4.2.54). Catalysed by beta-ribofuranosylaminobenzene 5'-phosphate synthase: MSBRW_0196, MSBRW_3502.

## Modules complete in this genome
- Molybdenum cofactor biosynthesis, GTP => molybdenum cofactor (M00880)
